De Novo Triacylglycerol Biosynthesis TG(10:0/12:0/13:0) (SMP0108512, PW109554)

Organism: Bos taurus
Category: Metabolic

Description
A triglyceride (TG, triacylglycerol, TAG, or triacylglyceride) is an ester derived from glycerol and three fatty acids. Triglycerides are the main constituents of body fat in humans and other animals, as well as vegetable fat. They are also present in the blood to enable the bidirectional transference of adipose fat and blood glucose from the liver, and are a major component of human skin oils (Wikipedia). De novo biosynthesis of triglycerides is also known as the phosphatidic acid pathway, and it is mainly associated with the liver and adipose tissue. All membrane-localized enzymes are coloured dark green in the image. First, dihydroxyacetone phosphate (or glycerone phosphate) from glycolysis is used by the cytosolic enzyme glycerol-3-phosphate dehydrogenase [NAD(+)] to synthesize sn-glycerol 3-phosphate. Second, the mitochondrial outer membrane enzyme glycerol-3-phosphate acyltransferase esterifies an acyl-group to the sn-1 position of sn-glycerol 3-phosphate to form 1-acyl-sn-glycerol 3-phosphate (lysophosphatidic acid or LPA). The next three steps are localized to the endoplasmic reticulum membrane. The enzyme 1-acyl-sn-glycerol-3-phosphate acyltransferase converts LPA into phosphatidic acid (1,2-diacyl-sn-glycerol 3-phosphate) by esterifying an acyl-group to the sn-2 position of the glycerol backbone. Next, magnesium-dependent phosphatidate phosphatase catalyzes the conversion of phosphatidic acid into diacylglycerol. Last, the enzyme diacylglycerol O-acyltransferase synthesizes triacylglycerol from diacylglycerol and a fatty acyl-CoA.

Steps
1. NADH + Dihydroxyacetone phosphate + Hydrogen Ion => NAD + Glycerol 3-phosphate; catalysed by Glycerol-3-phosphate dehydrogenase [NAD(+)], cytoplasmic (GPD1)
2. Decanoyl-CoA + Glycerol 3-phosphate => Coenzyme A + LPA(10:0/0:0); catalysed by Dihydroxyacetone phosphate acyltransferase (GNPAT)
3. Transport: LPA(10:0/0:0) [Mitochondrial Outer Membrane] => LPA(10:0/0:0) [Endoplasmic Reticulum Membrane]
4. Lauroyl-CoA + LPA(10:0/0:0) => Coenzyme A + PA(10:0/12:0); catalysed by 1-acyl-sn-glycerol-3-phosphate acyltransferase alpha (AGPAT1)
5. PA(10:0/12:0) + Water => DG(10:0/12:0/0:0) + Phosphate; catalysed by Lipin 1 (LPIN1)
6. Tridecanoyl-CoA + DG(10:0/12:0/0:0) => Coenzyme A + TG(10:0/12:0/13:0); catalysed by Diacylglycerol O-acyltransferase 1 (DGAT1)

Linked pathways
Glycolysis via Dihydroxyacetone phosphate

Proteins
Glycerol-3-phosphate dehydrogenase [NAD(+)], cytoplasmic (GPD1, Q5EA88); Dihydroxyacetone phosphate acyltransferase (GNPAT, A4IF87); Lipin 1 (LPIN1, E1BPE8); Diacylglycerol O-acyltransferase 1 (DGAT1, Q8MK44); 1-acyl-sn-glycerol-3-phosphate acyltransferase alpha (AGPAT1, Q95JH2)

Metabolites
Coenzyme A; DG(10:0/12:0/0:0); Decanoyl-CoA; Dihydroxyacetone phosphate; Glycerol 3-phosphate; Hydrogen Ion; LPA(10:0/0:0); Lauroyl-CoA; NAD; NADH; PA(10:0/12:0); Phosphate; TG(10:0/12:0/13:0); Tridecanoyl-CoA; Water